A KEGG organism pathway
Organism: Cobetia sp. cqz5-12 (Prokaryotes > Bacteria > other Gammaproteobacteria > Cobetia)
Projected from a reference pathway through KEGG orthologs, so not all of it need apply to this organism.
Only part of this genome's gene assignments is listed here.

Interactions and regulation (reference wiring, genes placed by orthology):
Key: -> activation, -| inhibition, => induced expression, =| repressed expression, --- binding, -+- dissociation, ..> indirect effect, -/- lost interaction, ... state change.
F8A90_10065 [qseC] -> glrR (phosphorylation)
F8A90_01945 [glrK] -> glrR (phosphorylation)
luxS is linked to R-THMF (relation type not given)

Genes:
ribA (F8A90_00265): (GenBank) GTP cyclohydrolase II [K01497; EC 3.5.4.25]
F8A90_04570: 3-deoxy-7-phosphoheptulonate synthase [K01626; EC 2.5.1.54]
F8A90_15600: 3-deoxy-7-phosphoheptulonate synthase [K01626; EC 2.5.1.54]
F8A90_03070: anthranilate synthase component I [K01657; EC 4.1.3.27]
F8A90_03075: aminodeoxychorismate\/anthranilate synthase component II [K01658; EC 4.1.3.27]
F8A90_02680: AMP-binding protein [K01897; EC 6.2.1.3]
F8A90_08655: AMP-binding protein [K01897; EC 6.2.1.3]
livG (F8A90_09915): (GenBank) high-affinity branched-chain amino acid ABC transporter ATP-binding protein LivG [K01995]
F8A90_15105: ABC transporter ATP-binding protein [K01995]
F8A90_09910: ABC transporter ATP-binding protein [K01996]
F8A90_15100: ABC transporter ATP-binding protein [K01996]
livH (F8A90_09925): (GenBank) high-affinity branched-chain amino acid ABC transporter permease LivH [K01997]
F8A90_15090: branched-chain amino acid ABC transporter permease [K01997]
livM (F8A90_09920): (GenBank) high-affinity branched-chain amino acid ABC transporter permease LivM [K01998]
F8A90_15085: branched-chain amino acid ABC transporter permease [K01998]
F8A90_09930: branched-chain amino acid ABC transporter substrate-binding protein [K01999]
F8A90_15095: ABC transporter substrate-binding protein [K01999]
F8A90_07015: ABC transporter ATP-binding protein [K02031]
F8A90_07895: ABC transporter ATP-binding protein [K02031]
F8A90_08875: ABC transporter ATP-binding protein [K02031]
F8A90_08870: ATP-binding cassette domain-containing protein [K02032]
F8A90_07025: ABC transporter permease [K02033]
F8A90_07885: ABC transporter permease [K02033]
F8A90_08885: ABC transporter permease [K02033]
F8A90_07020: ABC transporter permease [K02034]
F8A90_07890: ABC transporter permease [K02034]
F8A90_08880: ABC transporter permease [K02034]
F8A90_07035: ABC transporter substrate-binding protein [K02035]
F8A90_07880: ABC transporter substrate-binding protein [K02035]
F8A90_08890: ABC transporter substrate-binding protein [K02035]
F8A90_06030: ABC transporter ATP-binding protein [K02052]
F8A90_10215: ABC transporter ATP-binding protein [K02052]
F8A90_06045: ABC transporter permease [K02053]
F8A90_10210: ABC transporter permease [K02053]
F8A90_06040: ABC transporter permease [K02054]
F8A90_10205: ABC transporter permease subunit [K02054]
F8A90_06035: extracellular solute-binding protein [K02055]
F8A90_10195: extracellular solute-binding protein [K02055]
flhC (F8A90_09385): flagellar transcriptional activator FlhC [K02402]
secA (F8A90_03665): (GenBank) preprotein translocase subunit SecA [K03070; EC 7.4.2.8]
secB (F8A90_00180): preprotein translocase subunit SecB [K03071]
secE (F8A90_16790): preprotein translocase subunit SecE [K03073]
secG (F8A90_00725): preprotein translocase subunit SecG [K03075]
secY (F8A90_16625): preprotein translocase subunit SecY [K03076]
F8A90_16060: signal recognition particle protein [K03106; EC 3.6.5.4]
ftsY (F8A90_15900): fused signal recognition particle receptor [K03110]
yajC (F8A90_14570): preprotein translocase subunit YajC [K03210]
yidC (F8A90_17495): YidC/Oxa1 family membrane protein insertase [K03217]
hfq (F8A90_05335): host factor-I protein [K03666]
luxS (F8A90_00030): (GenBank) S-ribosylhomocysteine lyase [K07173; EC 4.4.1.21]
F8A90_10065: hypothetical protein [K07645; EC 2.7.13.3]
F8A90_01945: HAMP domain-containing histidine kinase [K07711; EC 2.7.13.3]
glrR (F8A90_01955): two-component system, NtrC family, response regulator GlrR [K07715]
F8A90_16240: DMT family transporter [K09936]
F8A90_15965: ABC transporter ATP-binding protein [K10823]
ribD (F8A90_13035): (GenBank) bifunctional diaminohydroxyphosphoribosylaminopyrimidine deaminase\/5-amino-6-(5-phosphoribosylamino)uracil reductase RibD [K11752; EC 3.5.4.26, 1.1.1.193]
F8A90_15945: peptide ABC transporter substrate-binding protein [K15580]
F8A90_15950: peptide ABC transporter substrate-binding protein [K15580]
oppB (F8A90_15955): (GenBank) oligopeptide ABC transporter permease OppB [K15581]
F8A90_15960: ABC transporter permease subunit [K15582]
F8A90_08445: hypothetical protein [K20276]

The pathway described above: Quorum sensing - Cobetia sp. cqz5-12
KEGG pathway cobc02024
Class: Cellular Processes > Cellular community - prokaryotes
